One subsystem of Generic genome-scale metabolic model of Homo sapiens (QuantitativeBiology/ai-hackathon-humangem), a genome-scale metabolic model of Homo sapiens: 9 reactions and 6 genes.

1. cis-aconitate carboxy-lyase, EC 4.1.1.6
   cis-aconitate + H+ → CO2 + itaconate  (mitochondria)
   Genes: ACOD1
   Evidence: PMID 23610393, 31548418

2. Itaconate:CoA ligase (GDP-forming), EC 6.2.1.5
   CoA + GTP + itaconate ⇌ GDP + itaconyl-CoA + Pi  (mitochondria)
   Genes: (SUCLG1 and SUCLG2) or (SUCLA2 and SUCLG1)

3. Itaconate:CoA ligase (ADP-forming), EC 6.2.1.5
   ADP + itaconyl-CoA + Pi ⇌ ATP + CoA + itaconate  (mitochondria)
   Genes: (SUCLG1 and SUCLG2) or (SUCLA2 and SUCLG1)

4. (3S)-citramalyl-CoA hydro-lyase (itaconyl-CoA-forming), EC 4.2.1.56
   H2O + itaconyl-CoA → (3S)-citramalyl-CoA  (mitochondria)
   Genes: AUH
   Evidence: PMID 29056341

5. itaconyl-CoA hydratase ((3S)-citramalyl-CoA), EC 4.2.1.56
   (3S)-citramalyl-CoA ⇌ H2O + mesaconyl-CoA  (mitochondria)

6. succinate-CoA ligase (ADP-forming) (mesaconyl-CoA), EC 6.2.1.5
   ADP + mesaconyl-CoA + Pi ⇌ ATP + CoA + mesaconate  (mitochondria)
   Genes: (SUCLG1 and SUCLG2) or (SUCLA2 and SUCLG1)

7. succinate-CoA ligase (ADP-forming) (mesaconate), EC 6.2.1.5
   CoA + GTP + mesaconate ⇌ GDP + mesaconyl-CoA + Pi  (mitochondria)
   Genes: (SUCLG1 and SUCLG2) or (SUCLA2 and SUCLG1)

8. mesaconyl-CoA hydrolysis
   H2O + mesaconyl-CoA → acetyl-CoA + pyruvate  (mitochondria)

9. (3S)-citramalyl-CoA pyruvate-lyase (acetyl-CoA-forming), EC 4.1.3.25
   (3S)-citramalyl-CoA → acetyl-CoA + pyruvate  (mitochondria)
   Genes: CLYBL
   Evidence: PMID 24334609

Genes: SUCLG1, SUCLG2, SUCLA2, AUH, CLYBL, ACOD1

Subsystem: C5-branched dibasic acid metabolism